Methionine Metabolism in an organism or community that the file does not name
Subsystem of E. coli iJR904 (bioasp/meneco-pp), a genome-scale metabolic model of an organism or community that the file does not name. It holds 9 reactions.
The model file names no subsystems; reactions are grouped by the subsystem or pathway that their identifiers have in BiGG, VMH, KEGG or MetaCyc, so a group may be only a fragment of its pathway.

reaction | equation | compartment | EC | gene rule | PMID
Cystathionine b-lyase | cyst-L + H2O => Pyruvate + hcys-L + Ammonium | cytosol | 4.4.1.8 | - | -
Homocysteine S-methyltransferase | S-Adenosyl-L-methionine + hcys-L => H+ + met-L + S-Adenosyl-L-homocysteine | cytosol | 2.1.1, 2.1.1.10 | - | -
S-adenosylhomocysteine nucleosidase | S-Adenosyl-L-homocysteine + H2O => S-Ribosyl-L-homocysteine + Adenine | cytosol | 3.2.2.9 | - | -
Methionine adenosyltransferase | ATP C10H12N5O13P3 + H2O + met-L => Diphosphate + Phosphate + S-Adenosyl-L-methionine | cytosol | 2.5.1.6 | - | -
Methionine oxidation (spontaneous) | Hydrogen peroxide + met-L => metsox-S-L + H2O | cytosol | - | - | -
L-methionine-S-oxide reductase | metsox-S-L + Reduced thioredoxin => H2O + Oxidized thioredoxin + met-L | cytosol | 1.8.4.13, 1.8.4.14 | - | -
Methionine oxidation 2 (spontaneous) | Hydrogen peroxide + met-L => metsox-R-L + H2O | cytosol | - | - | -
Homoserine O-succinyltransferase | hom-L + Succinyl-CoA => O-Succinyl-L-homoserine + CoA | cytosol | 2.3.1.46 | - | -
(2R,4S)-2-methyl-2,3,3,4-tetrahydroxytetrahydrofuran synthesis (spontaneous) | H2O + (2R,4S)-2-methyl-2,4-dihydroxydihydrofuran-3-one => (2R,4S)-2-methyl-2,3,3,4-tetrahydroxytetrahydrofuran | cytosol | - | - | -